Citric Acid Cycle in Achromobacter xylosoxidans
Subsystem of Achromobacter xylosoxidans GCA_000967095.1 (cristalzucsd/Achromobacter_xylosoxidans), a genome-scale metabolic model of Achromobacter xylosoxidans. It holds 11 reactions and 23 genes.
The model file names no subsystems; reactions are grouped by the subsystem or pathway that their identifiers have in BiGG, VMH, KEGG or MetaCyc, so a group may be only a fragment of its pathway.

reaction | equation | compartment | EC | gene rule | PMID
FRD3: Fumarate reductase | Fumarate + 2-Demethylmenaquinol 8 => 2-Demethylmenaquinone 8 + Succinate | cytoplasm | 1.3.99.1 | G_CCH05613__46__1 or G_CCH06629__46__1 or G_CCH06629__46__1 | -
SUCOAS: Succinyl-CoA synthetase (ADP-forming) | ATP + Succinate + CoA <=> ADP + Phosphate + Succinyl-CoA | cytoplasm | 6.2.1.5 | G_CCH04211__46__1 and G_CCH04210__46__1 | -
FUM: Fumarase | Fumarate + H2O <=> L-Malate | cytoplasm | 4.2.1.2 | G_CCH05236__46__1 or G_CCH05236__46__1 or G_CCH05236__46__1 | -
MDH: Malate dehydrogenase | NAD+ + L-Malate <=> H+ + Oxaloacetate + NADH | cytoplasm | 1.1.1.37, 1.1.1.299 | G_CCH05687__46__1 or G_CCH04436__46__1 or G_CCH07642__46__1 or G_CCH09603__46__1 | -
CS: Citrate synthase | Acetyl-CoA + H2O + Oxaloacetate => H+ + Citrate + CoA | cytoplasm | 2.3.3.16, 2.3.3.1, 2.3.3.3 | G_CCH04429__46__1 | -
ACONTa: Aconitase (half-reaction A, Citrate hydro-lyase) | Citrate <=> H2O + Cis-Aconitate | cytoplasm | 4.2.1.3 | G_CCH09979__46__1 or G_CCH07605__46__1 or G_CCH07204__46__1 | -
ACONTb: Aconitase (half-reaction B, Isocitrate hydro-lyase) | H2O + Cis-Aconitate <=> Isocitrate | cytoplasm | 4.2.1.3 | G_CCH09979__46__1 or G_CCH07605__46__1 or G_CCH07204__46__1 | -
ICDHyr: Isocitrate dehydrogenase (NADP) | NADP+ + Isocitrate <=> 2-Oxoglutarate + NADPH + CO2 | cytoplasm | 1.1.1.42 | G_CCH08774__46__1 or G_CCH04790__46__1 | -
AKGDH: 2-Oxogluterate dehydrogenase | 2-Oxoglutarate + NAD+ + CoA => NADH + CO2 + Succinyl-CoA | cytoplasm | 1.2.1.52, 2.3.1.61, 1.8.1.4, 1.2.4.2 | G_CCH04418__46__1 or G_CCH04416__46__1 or (G_CCH04415__46__1 and G_CCH08126__46__1 and G_CCH08182__46__1 and G_CCH08425__46__1 and G_CCH06664__46__1) | -
MOX: Malate oxidase | O2 + L-Malate => Hydrogen peroxide + Oxaloacetate | cytoplasm | 1.1.5.4 | G_CCH08689__46__1 | -
MDH2: Malate dehydrogenase (ubiquinone 8 as acceptor) | L-Malate + Ubiquinone-8 => Ubiquinol-8 + Oxaloacetate | cytoplasm | - | G_CCH08689__46__1 | -